Purine synthesis in Loigolactobacillus coryniformis
Subsystem of Lactobacillus_coryniformis_subsp_coryniformis_CECT_5711 (opencobra/cobratoolbox), a genome-scale metabolic model of Loigolactobacillus coryniformis. It holds 10 reactions and 13 genes.

reaction | equation | compartment | EC | gene rule | PMID
adenylsuccinate lyase | N6-(1,2-Dicarboxyethyl)-AMP <=> AMP + Fumarate | cytosol | 4.3.2.2 | g.25201.CDS.1653 or g.25201.CDS.1653 | -
adenylosuccinate lyase | (S)-2-[5-Amino-1-(5-phospho-D-ribosyl)imidazole-4-carboxamido]succinate <=> 5-Amino-1-(5-Phospho-D-ribosyl)imidazole-4-carboxamide + Fumarate | cytosol | 4.3.2.2 | g.25201.CDS.1653 or g.25201.CDS.1653 | -
Phosphoribosylaminoimidazolecarboxamide Formyltransferase | 10-Formyltetrahydrofolate + 5-Amino-1-(5-Phospho-D-ribosyl)imidazole-4-carboxamide <=> 5-Formamido-1-(5-phospho-D-ribosyl)imidazole-4-carboxamide + 5,6,7,8-Tetrahydrofolate | cytosol | 2.1.2.3 | g.25201.CDS.1045 and g.25201.CDS.1045 | -
IMP Cyclohydrolase | H2O + IMP <=> 5-Formamido-1-(5-phospho-D-ribosyl)imidazole-4-carboxamide | cytosol | 2.1.2.3, 3.5.4.10 | g.25201.CDS.1045 and g.25201.CDS.1045 | -
phosphoribosylglycinamide formyltransferase, irreversible | 10-Formyltetrahydrofolate + N1-(5-Phospho-D-ribosyl)glycinamide => N2-Formyl-N1-(5-phospho-D-ribosyl)glycinamide + H+ + 5,6,7,8-Tetrahydrofolate | cytosol | - | g.25201.CDS.1442 or g.25201.CDS.1442 | -
Phosphoribosylformylglycinamidine Synthase | ATP + N2-Formyl-N1-(5-phospho-D-ribosyl)glycinamide + L-glutamine + H2O => ADP + 2-(Formamido)-N1-(5-phospho-D-ribosyl)acetamidine + L-glutamate(1-) + H+ + phosphate | cytosol | 6.3.5.3 | g.25201.CDS.1601 and g.25201.CDS.1315 and g.25201.CDS.1977 | -
phosphoribosylaminoimidazole synthase | ATP + 2-(Formamido)-N1-(5-phospho-D-ribosyl)acetamidine => ADP + 5-amino-1-(5-phospho-D-ribosyl)imidazole + 2 H+ + phosphate | cytosol | 6.3.3.1 | g.25201.CDS.1789 or g.25201.CDS.1789 | -
Phosphoribosylaminoimidazole carboxylase | 5-amino-1-(5-phospho-D-ribosyl)imidazole + ATP + Bicarbonate => 5-amino-1-(5-phospho-D-ribosyl)imidazole-4-carboxylate + ADP + H+ + phosphate | cytosol | - | (g.25201.CDS.1297 or g.25201.CDS.1933) and g.25201.CDS.1413 | -
phosphoribosylaminoimidazolesuccinocarboxamide synthase | 5-amino-1-(5-phospho-D-ribosyl)imidazole-4-carboxylate + L-aspartate(1-) + ATP => (S)-2-[5-Amino-1-(5-phospho-D-ribosyl)imidazole-4-carboxamido]succinate + ADP + H+ + phosphate | cytosol | 6.3.2.6 | g.25201.CDS.1177 or g.25201.CDS.1789 | -
Glutamine Phosphoribosyldiphosphate Amidotransferase | L-glutamine + H2O + 5-Phospho-alpha-D-ribose 1-diphosphate => L-glutamate(1-) + Diphosphate + 5-Phospho-beta-D-ribosylamine | cytosol | 2.4.2.14 | g.25201.CDS.1158 or g.25201.CDS.410 | -

Genes: g.25201.CDS.1653, g.25201.CDS.1045, g.25201.CDS.1297, g.25201.CDS.1933, g.25201.CDS.1413, g.25201.CDS.1442, g.25201.CDS.1158, g.25201.CDS.410, g.25201.CDS.1789, g.25201.CDS.1177, g.25201.CDS.1601, g.25201.CDS.1315, g.25201.CDS.1977